ah2.chip6.200301_constrained (YahyaFarooqi/AntiGEM): Membrane bioenergetics
Organism: Bacillus subtilis subsp. subtilis str. 168
3 reactions and 10 genes.
The model file names no subsystems; reactions are grouped by the subsystem or pathway that their identifiers have in BiGG, VMH, KEGG or MetaCyc, so a group may be only a fragment of its pathway.

reaction | equation | compartment | EC | gene rule | PMID
Cytochrome c reductase  menaquinol 7 3 protons | 2 Ferricytochrome c C42H50FeN8O6S2 [cytosol] + H+ [cytosol] + Menaquinol 7 [cytosol] => 2 Ferrocytochrome c C42H50FeN8O6S2 [cytosol] + 3 H+ [extracellular space] + Menaquinone 7 [cytosol] | several | - | qcrA [BSU22560] and qcrB [BSU22550] and qcrC [BSU22540] | -
Cytochrome c oxidase  He   2 | 2 Ferrocytochrome c C42H50FeN8O6S2 [cytosol] + 6 H+ [cytosol] + 0.5 O2 [cytosol] => 2 Ferricytochrome c C42H50FeN8O6S2 [cytosol] + H2O [cytosol] + 4 H+ [extracellular space] | several | 1.9.3.1 | ctaC [BSU14890] and ctaD [BSU14900] and ctaE [BSU14910] and ctaF [BSU14920] | -
NADH dehydrogenase  Menaquinone 7  no proton | H+ + Menaquinone 7 + NADH => Menaquinol 7 + NAD+ | cytosol | - | yutJ [BSU32200] or ndh [BSU12290] or yumB [BSU32100] | -